Folate metabolism in Escherichia coli P0302308 5
Subsystem of AGORA2 Escherichia coli P0302308 5, a genome-scale metabolic model of Escherichia coli P0302308 5, version 2.01. It holds 24 reactions and 20 genes.

- chorismate + L-glutamine → 4-amino-4-deoxychorismate + L-glutamate in the cytosol. 4-amino-4-deoxychorismate synthase (EC 2.6.1.85), encoded by 1116157.3.2257_22.peg or 1116157.3.3997_21.peg. MetaNetX MNXR30623.
- 4-amino-4-deoxychorismate → 4-Aminobenzoate + proton + Pyruvate in the cytosol. 4-aminobenzoate synthase (EC 4.1.3.38), encoded by 1116157.3.1556.peg. MetaNetX MNXR467.
- 2-Amino-4-hydroxy-6-hydroxymethyl-7,8-dihydropteridine + 4-Aminobenzoate → Dihydropteroate + Water in the cytosol. dihydropteroate synthase (EC 2.5.1.15), encoded by ECP03023085_RS19400. MetaNetX MNXR1587.
- ATP + Dihydropteroate + L-glutamate → ADP + 7,8-Dihydrofolate + proton + hydrogenphosphate in the cytosol. dihydrofolate synthase (EC 6.3.2.12), encoded by 1116157.3.2793_11_19.peg. MetaNetX MNXR32670.
- 7,8-Dihydrofolate + Nicotinamide adenine dinucleotide phosphate ⇌ Folate + Nicotinamide adenine dinucleotide phosphate - reduced in the cytosol. dihydrofolate reductase (EC 1.5.1.3), encoded by ECP03023085_RS10385 or ECP03023085_RS01610. MetaNetX MNXR2269.
- 7,8-Dihydrofolate + proton + Nicotinamide adenine dinucleotide phosphate - reduced ⇌ Nicotinamide adenine dinucleotide phosphate + 5,6,7,8-Tetrahydrofolate in the cytosol. Dihydrofolate Reductase (EC 1.5.1.3), encoded by 1116157.3.305_12.peg. Rhea 15012; KEGG R00939; MetaNetX MNXR97401.
- ATP + L-glutamate + 5,6,7,8-Tetrahydrofolate → ADP + proton + hydrogenphosphate + Tetrahydrofolyl-[Glu](2) in the cytosol. TetrahydrofolateL-glutamate gamma-ligase (ADP-forming) (EC 6.3.2.17), encoded by 1116157.3.2793_11_19.peg. MetaNetX MNXR82872.
- 2-Amino-4-hydroxy-6-hydroxymethyl-7,8-dihydropteridine diphosphate + 4-Aminobenzoate → Dihydropteroate + Diphosphate in the cytosol. dihydropteroate synthase (EC 2.5.1.15), encoded by 1116157.3.3121.peg or 1116157.3.3849.peg. MetaNetX MNXR69004.
- 10-Formyltetrahydrofolate + ATP + 4 L-glutamate → 10-formyltetrahydrofolate-[Glu](5) + ADP + 3 Water + proton + hydrogenphosphate in the cytosol. Folylpolyglutamate Synthetase (10Fthf) (EC 6.3.2.17), encoded by ECP03023085_RS14205 and ECP03023085_RS14205. MetaNetX MNXR81305.
- 7,8-dihydroneopterin 3-triphosphate(4-) + 3 Water → Dihydroneopterin + 2 proton + 3 hydrogenphosphate in the cytosol. alkaline phosphatase (Dihydroneopterin) (EC 3.1.3.1), encoded by ECP03023085_RS03715. MetaNetX MNXR603.
- Dihydroneopterin → 2-Amino-4-hydroxy-6-hydroxymethyl-7,8-dihydropteridine + glycolaldehyde in the cytosol. dihydroneopterin aldolase (EC 4.1.2.25), encoded by 1116157.3.3719_7.peg. MetaNetX MNXR1567.
- 2-Amino-4-hydroxy-6-hydroxymethyl-7,8-dihydropteridine + ATP → 2-Amino-4-hydroxy-6-hydroxymethyl-7,8-dihydropteridine diphosphate + AMP + proton in the cytosol. 2-amino-4-hydroxy-6-hydroxymethyldihydropteridine diphosphokinase (EC 2.7.6.3), encoded by 1116157.3.425.peg. MetaNetX MNXR55638.
- meso-2,6-Diaminoheptanedioate + Water + Nicotinamide adenine dinucleotide phosphate ⇌ proton + L-2-Amino-6-oxopimelate + Nicotinamide adenine dinucleotide phosphate - reduced + Ammonium in the cytosol. Meso-diaminopimelate D-dehydrogenase (EC 1.4.1.16), encoded by 1116157.3.3413.peg. MetaNetX MNXR93769.
- 7,8-dihydroneopterin 3-triphosphate(4-) + Water → Dihydroneopterin monophosphate + proton + Diphosphate in the cytosol. Dihydroneopterin triphosphate pyrophosphatase (EC 3.6.1.-), no gene assigned. MetaNetX MNXR1717.
- Dihydroneopterin monophosphate + Water → Dihydroneopterin + hydrogenphosphate in the cytosol. Dihydroneopterin monophosphate dephosphorylase (EC 3.6.1.-), no gene assigned. MetaNetX MNXR1716.
- 5-formyltetrahydrofolate(2-) + ATP → ADP + 5,10-Methenyltetrahydrofolate + hydrogenphosphate in the cytosol. 5-Formethyltetrahydrofolate Cyclo-Ligase (EC 6.3.3.2), encoded by ECP03023085_RS17695. Rhea 10491; KEGG R02301; MetaNetX MNXR99668.
- Water + 5,10-Methenyltetrahydrofolate ⇌ 10-Formyltetrahydrofolate + proton in the cytosol. Methenyltetrahydrofolate Cyclohydrolase (EC 3.5.4.9), encoded by ECP03023085_RS04465 and ECP03023085_RS04465. Rhea 23703; KEGG R01655; MetaNetX MNXR101748.
- 10-Formyltetrahydrofolate + Water → Formate + proton + 5,6,7,8-Tetrahydrofolate in the cytosol. formyltetrahydrofolate deformylase (EC 3.5.1.10), encoded by ECP03023085_RS08590. MetaNetX MNXR2317.
- 5,10-Methylenetetrahydrofolate + Nicotinamide adenine dinucleotide phosphate ⇌ 5,10-Methenyltetrahydrofolate + Nicotinamide adenine dinucleotide phosphate - reduced in the cytosol. Methylenetetrahydrofolate Dehydrogenase (NADP) (EC 1.5.1.5), encoded by ECP03023085_RS04465 and ECP03023085_RS04465. Rhea 22815; KEGG R01220; MetaNetX MNXR101749.
- 5-Methyltetrahydrofolate + Nicotinamide adenine dinucleotide phosphate ⇌ 2 proton + 5,10-Methylenetetrahydrofolate + Nicotinamide adenine dinucleotide phosphate - reduced in the cytosol. methylenetetrahydrofolate reductase NADPH2 (EC 1.5.1.20), encoded by ECP03023085_RS23350. MetaNetX MNXR3645.
- GTP + Water → Formamidopyrimidine nucleoside triphosphate in the cytosol. GTP 7, 8-8, 9-Dihydrolase (EC 3.5.4.16), encoded by ECP03023085_RS13420. MetaNetX MNXR2834.
- Formamidopyrimidine nucleoside triphosphate + Water → 2,5-Diaminopyrimidine nucleoside triphosphate + Formate + proton in the cytosol. Formamidopyrimidine Nucleoside Triphosphate 7, 8-8, 9-Dihydrolase (EC 3.5.4.16), encoded by ECP03023085_RS13420. MetaNetX MNXR85297.
- 2,5-Diaminopyrimidine nucleoside triphosphate → 2,5-Diamino-6-(5-triphosphoryl-3,4-trihydroxy-2-oxopentyl)- amino-4-oxopyrimidine in the cytosol. GTP 7, 8-8, 9-Dihydrolase (EC 3.5.4.16), encoded by ECP03023085_RS13420. MetaNetX MNXR74388.
- 7,8-dihydroneopterin 3-triphosphate(4-) + Water → 2,5-Diamino-6-(5-triphosphoryl-3,4-trihydroxy-2-oxopentyl)- amino-4-oxopyrimidine in the cytosol. 2-Amino-4-Hydroxy-6- (Erythro-1, 2, 3-Trihydroxypropyl) Dihydropteridine Triphosphate 7, 8-8, 9-Dihydrolase (EC 3.5.4.16), encoded by ECP03023085_RS13420. MetaNetX MNXR74304.

Genes: 1116157.3.1556.peg, 1116157.3.2257_22.peg, 1116157.3.3997_21.peg, ECP03023085_RS03715, 1116157.3.3413.peg, ECP03023085_RS10385, ECP03023085_RS01610, 1116157.3.305_12.peg, 1116157.3.2793_11_19.peg, 1116157.3.3719_7.peg, ECP03023085_RS19400, 1116157.3.3121.peg, 1116157.3.3849.peg, ECP03023085_RS14205, ECP03023085_RS17695, ECP03023085_RS08590, 1116157.3.425.peg, ECP03023085_RS23350, ECP03023085_RS04465, ECP03023085_RS13420